One subsystem of Lactobacillus rhamnosus strain 769_LRHA (Tjmoutinho/Lactobacillus), a genome-scale metabolic model of Lacticaseibacillus rhamnosus: 6 reactions and 4 genes.
The model file names no subsystems; reactions are grouped by the subsystem or pathway that their identifiers have in BiGG, VMH, KEGG or MetaCyc, so a group may be only a fragment of its pathway.

- H2O + NAD + D-Erythrose4-phosphate → NADH + 2 H+ + 4-Phosphoerythronate in the cytosol. D-erythrose 4-phosphate:NAD+ oxidoreductase (EC 1.2.1.72), encoded by 47715__SBML_DOToSBML_DOT__peg_._2369.
- ATP + Pyridoxal ⇌ ADP + Pyridoxal phosphate + H+ in the cytosol. ATP:pyridoxal 5'-phosphotransferase (EC 2.7.1.35), encoded by 47715__SBML_DOToSBML_DOT__peg_._634 or 47715__SBML_DOToSBML_DOT__peg_._851.
- H2O + 4-(Phosphonooxy)-threonine → Phosphate + 4-Hydroxy-L-threonine in the cytosol. O-Phospho-4-hydroxy-L-threonine phospho-lyase (adding water) (EC 4.2.3.1), encoded by 47715__SBML_DOToSBML_DOT__peg_._852.
- ATP + Pyridoxol ⇌ ADP + H+ + Pyridoxine phosphate in the cytosol. ATP:pyridoxine 5'-phosphotransferase (EC 2.7.1.-, 2.7.1.35), encoded by 47715__SBML_DOToSBML_DOT__peg_._634 or 47715__SBML_DOToSBML_DOT__peg_._851.
- ATP + PM ⇌ ADP + H+ + Pyridoxamine phosphate in the cytosol. ATP:pyridoxal 5'-phosphotransferase (EC 2.7.1.35), encoded by 47715__SBML_DOToSBML_DOT__peg_._634 or 47715__SBML_DOToSBML_DOT__peg_._851.
- L-Glutamine + Glyceraldehyde3-phosphate + D-Ribulose5-phosphate → 3 H2O + Phosphate + Pyridoxal phosphate + L-Glutamate + H+ in the cytosol. Pyridoxal 5-phosphate synthase, no gene assigned.

Genes: 47715__SBML_DOToSBML_DOT__peg_._2369, 47715__SBML_DOToSBML_DOT__peg_._634, 47715__SBML_DOToSBML_DOT__peg_._851, 47715__SBML_DOToSBML_DOT__peg_._852

Subsystem: Vitamin B6 metabolism